Lipopolysaccharide biosynthesis in Parabacteroides gordonii DSM 23371
Subsystem of AGORA 1.03 Parabacteroides gordonii DSM 23371, a genome-scale metabolic model of Parabacteroides gordonii DSM 23371. It holds 30 reactions and 11 genes.

1. 3-deoxy-D-manno-octulosonic-acid 8-phosphate synthease, reversible
   D-Arabinose 5-phosphate + H2O + Phosphoenolpyruvate <-> 3-Deoxy-D-manno-octulosonate 8-phosphate + phosphate  (cytosol)
   Genes: g.207225.CDS.3543

2. 3-deoxy-manno-octulosonate-8-phosphatase, EC 3.1.3.45
   H2O + 3-Deoxy-D-manno-octulosonate 8-phosphate -> 3-Deoxy-D-manno-2-octulosonate + phosphate  (cytosol)
   Genes: g.207225.CDS.3260

3. 3-deoxy-manno-octulosonate cytidylyltransferase, EC 2.7.7.38
   CTP + 3-Deoxy-D-manno-2-octulosonate -> CMP-3-deoxy-D-manno-octulosonate + Diphosphate  (cytosol)
   Genes: g.207225.CDS.4254 or g.207225.CDS.1759

4. 3-deoxy-D-manno-octulosonic acid transferase
   CMP-3-deoxy-D-manno-octulosonate + KDO-lipid IV(A) <-> CMP + H+ + KDO(2)-lipid IV(A)  (cytosol)
   Genes: unknown gene

5. Endotoxin Synthesis (lauroyl transferase), EC 2.3.1.241
   Dodecanoyl-ACP (n-C12:0ACP) + KDO(2)-lipid IV(A) -> acyl carrier protein + KDO(2)-lipid IV(A) with laurate  (cytosol)
   Genes: g.207225.CDS.2251

6. Endotoxin Synthesis (myristoyl transferase), EC 2.3.1.243
   KDO(2)-lipid IV(A) with laurate + Myristoyl-ACP (n-C14:0ACP) -> acyl carrier protein + KDO(2)-lipid (A)  (cytosol)
   Genes: unknown gene

7. heptosyltransferase I (LPS core synthesis), EC 2.4
   ADP-L-glycero-D-manno-heptose + KDO(2)-lipid (A) -> ADP + H+ + heptosyl-kdo2-lipidA  (cytosol)
   Genes: unknown gene

8. heptosyltransferase II (LPS core synthesis), EC 2
   ADP-L-glycero-D-manno-heptose + heptosyl-kdo2-lipidA -> ADP + H+ + heptosyl-heptosyl-kdo2-lipidA  (cytosol)
   Genes: unknown gene

9. LPS heptose kinase I (LPS core synthesis)
   ATP + heptosyl-heptosyl-kdo2-lipidA -> ADP + H+ + phospho-heptosyl-heptosyl-kdo2-lipidA  (cytosol)
   Genes: unknown gene

10. heptosyltransferase III (LPS core synthesis)
   ADP-L-glycero-D-manno-heptose + phospho-heptosyl-heptosyl-kdo2-lipidA -> ADP + H+ + heptosyl-phospho-heptosyl-heptosyl-kdo2-lipidA  (cytosol)
   Genes: unknown gene

11. LPS heptose kinase II (LPS core synthesis)
   ATP + heptosyl-phospho-heptosyl-heptosyl-kdo2-lipidA -> ADP + H+ + phospho-heptosyl-phospho-heptosyl-heptosyl-kdo2-lipidA  (cytosol)
   Genes: unknown gene

12. 3-deoxy-D-manno-octulosonic acid transferase III (LPS core biosynthesis)
   CMP-3-deoxy-D-manno-octulosonate + phospho-heptosyl-phospho-heptosyl-heptosyl-kdo2-lipidA -> CMP + H+ + kdo-phospho-heptosyl-phospho-heptosyl-heptosyl-kdo2-lipidA  (cytosol)
   Genes: unknown gene

13. rhamnosyltransferase I (LPS core biosynthesis)
   dTDP-L-rhamnose + kdo-phospho-heptosyl-phospho-heptosyl-heptosyl-kdo2-lipidA -> dTDP + H+ + inner core oligosaccharide lipid A (E coli)  (cytosol)
   Genes: unknown gene

14. glucosyltransferase I (LPS core synthesis)
   inner core oligosaccharide lipid A (E coli) + UDPglucose -> glucosyl-inner core oligosaccharide lipid A + H+ + UDP  (cytosol)
   Genes: unknown gene

15. galactosyltransferase I (LPS core synthesis)
   glucosyl-inner core oligosaccharide lipid A + UDPglucose -> galactosyl-glucosyl-inner core oligosaccharide lipid A + H+ + UDP  (cytosol)
   Genes: unknown gene

16. glucosyltransferase II (LPS core synthesis)
   galactosyl-glucosyl-inner core oligosaccharide lipid A + UDPglucose -> glucosyl-galactosyl-glucosyl-inner core oligosaccharide lipid A + H+ + UDP  (cytosol)
   Genes: unknown gene

17. glucosyltransferase III (LPS core synthesis)
   glucosyl-galactosyl-glucosyl-inner core oligosaccharide lipid A + UDPglucose -> glucosyl-glucosyl-galactosyl-glucosyl-inner core oligosaccharide lipid A + H+ + UDP  (cytosol)
   Genes: unknown gene

18. heptosyltransferase IV (LPS core synthesis), EC 2.4.1.56
   ADP-L-glycero-D-manno-heptose + glucosyl-glucosyl-galactosyl-glucosyl-inner core oligosaccharide lipid A -> ADP + core oligosaccharide lipid A + H+  (cytosol)
   Genes: unknown gene

19. 3-deoxy-D-manno-octulosonic acid transferase, EC 2.4.99.12
   CMP-3-deoxy-D-manno-octulosonate + 2,3,23-Tetrakis(beta-hydroxymyristoyl)-D-glucosaminyl-1,6-beta-D-glucosamine 1,4-bisphosphate -> CMP + H+ + KDO-lipid IV(A)  (cytosol)
   Genes: unknown gene

20. sedoheptulose 7-phosphate isomerase (reversible)
   Sedoheptulose 7-phosphate <-> D-Glycero-D-manno-heptose 7-phosphate  (cytosol)
   Genes: unknown gene

21. D-glycero-D-manno-heptose 7-phosphate kinase
   ATP + D-Glycero-D-manno-heptose 7-phosphate -> ADP + D-Glycero-D-manno-heptose 1,7-bisphosphate + H+  (cytosol)
   Genes: unknown gene

22. D-glycero-D-manno-heptose 1,7-bisphosphate phosphatase
   D-Glycero-D-manno-heptose 1,7-bisphosphate + H2O -> D-Glycero-D-manno-heptose 1-phosphate + phosphate  (cytosol)
   Genes: unknown gene

23. D-glycero-D-manno-hepose 1-phosphate adenyltransferase, EC 2.7.7.70
   ATP + D-Glycero-D-manno-heptose 1-phosphate + H+ -> ADP-D-glycero-D-manno-heptose + Diphosphate  (cytosol)
   Genes: unknown gene

24. ADP-D-glycero-D-manno-heptose epimerase, EC 5.1.3.20
   ADP-D-glycero-D-manno-heptose -> ADP-L-glycero-D-manno-heptose  (cytosol)
   Genes: unknown gene

25. dTDP-4-dehydrorhamnose reductase, reversible
   dTDP-4-dehydro-6-deoxy-L-mannose(2-) + H+ + NADPH <-> dTDP-L-rhamnose + NADP+  (cytosol)
   Genes: (g.207225.CDS.1083 or g.207225.CDS.4968 or g.207225.CDS.3340) or (g.207225.CDS.3340 or g.207225.CDS.1083 or g.207225.CDS.4968)

26. UDP-3-O-acetylglucosamine deacetylase, EC 3.5.1.108
   H2O + UDP-3-O-(3-hydroxytetradecanoyl)-N-acetylglucosamine -> acetate + UDP-3-O-(3-hydroxytetradecanoyl)-D-glucosamine  (cytosol)
   Genes: unknown gene

27. UDP-3-O-(3-hydroxymyristoyl)glucosamine acyltransferase, EC 2.3.1.191
   (R)-3-Hydroxytetradecanoyl-[acyl-carrier protein] + UDP-3-O-(3-hydroxytetradecanoyl)-D-glucosamine -> acyl carrier protein + H+ + UDP-2,3-bis(3-hydroxytetradecanoyl)glucosamine  (cytosol)
   Genes: g.207225.CDS.2166

28. Lipid A disaccaride synthase, EC 2.4.1.182
   2,3-Bis(3-hydroxytetradecanoyl)-beta-D-glucosaminyl 1-phosphate + UDP-2,3-bis(3-hydroxytetradecanoyl)glucosamine -> H+ + Lipid A Disaccharide + UDP  (cytosol)
   Genes: g.207225.CDS.2123

29. Tetraacyldisaccharide 4kinase, EC 2.7.1.130
   ATP + Lipid A Disaccharide -> ADP + H+ + 2,3,23-Tetrakis(beta-hydroxymyristoyl)-D-glucosaminyl-1,6-beta-D-glucosamine 1,4-bisphosphate  (cytosol)
   Genes: g.207225.CDS.2696

30. UDP-sugar hydrolase, EC 3.6.1.54
   H2O + UDP-2,3-bis(3-hydroxytetradecanoyl)glucosamine -> 2 H+ + 2,3-Bis(3-hydroxytetradecanoyl)-beta-D-glucosaminyl 1-phosphate + UMP  (cytosol)
   Genes: unknown gene

Genes: g.207225.CDS.2251, g.207225.CDS.4254, g.207225.CDS.1759, g.207225.CDS.3260, g.207225.CDS.3543, g.207225.CDS.2123, g.207225.CDS.1083, g.207225.CDS.4968, g.207225.CDS.3340, g.207225.CDS.2696, g.207225.CDS.2166